C_acetobutylicum (DriesClose/Validation-PaRMMoSaHN): NAD salvage pathway III (to nicotinamide riboside)
Organism: an organism or community that the file does not name
17 reactions and 5 genes.

reaction | equation | compartment | EC | gene rule | PMID
NAD+ phosphohydrolase | H2O + NAD => 2 H+ + AMP + Nicotinamide ribonucleotide | cytosol | 3.6.1.23, 3.6.1.9, 3.6.1.19 | BCPNCO_06515 or BCPNCO_07435 or BCPNCO_16420 or BCPNCO_17355 | -
Nicotinamide ribonucleotide phosphohydrolase | H2O + Nicotinamide ribonucleotide => Phosphate + N-Ribosylnicotinamide | cytosol | 3.1.3.5 | BCPNCO_02325 | -
Adenosine 5'-monophosphate phosphohydrolase | H2O + AMP => Phosphate + Adenosine | cytosol | 3.1.3.5 | BCPNCO_02325 | -
Cytidine-5'-monophosphate phosphohydrolase | H2O + CMP => Phosphate + Cytidine | cytosol | 3.1.3.5 | BCPNCO_02325 | -
Uridine 5'-monophosphate phosphohydrolase | H2O + UMP => Phosphate + Uridine | cytosol | 3.1.3.5 | BCPNCO_02325 | -
Inosine 5'-monophosphate phosphohydrolase | H2O + IMP => Phosphate + Inosine | cytosol | 3.1.3.5 | BCPNCO_02325 | -
Guanosine 5'-monophosphate phosphohydrolase | H2O + GMP => Phosphate + Guanosine | cytosol | 3.1.3.5 | BCPNCO_02325 | -
Thymidylate 5'-phosphohydrolase | H2O + dTMP => Phosphate + Thymidine | cytosol | 3.1.3.5 | BCPNCO_02325 | -
2'-Deoxycytidine 5'-monophosphate phosphohydrolase | H2O + dCMP => Phosphate + Deoxycytidine | cytosol | 3.1.3.5 | BCPNCO_02325 | -
2'-Deoxyguanosine 5'-monophosphate phosphohydrolase | H2O + dGMP => Phosphate + Deoxyguanosine | cytosol | 3.1.3.5 | BCPNCO_02325 | -
2'-Deoxyadenosine 5'-monophosphate phosphohydrolase | H2O + dAMP => Phosphate + Deoxyadenosine | cytosol | 3.1.3.5 | BCPNCO_02325 | -
2'-Deoxyuridine 5'-monophosphate phosphohydrolase | H2O + dUMP => Phosphate + Deoxyuridine | cytosol | 3.1.3.5 | BCPNCO_02325 | -
Xanthosine 5'-phosphate phosphohydrolase | H2O + XMP => Phosphate + Xanthosine | cytosol | 3.1.3.5 | BCPNCO_02325 | -
Deamino-NAD+ nucleotidohydrolase | H2O + Deamido-NAD => 2 H+ + AMP + Nicotinate ribonucleotide | cytosol | 3.6.1.23, 3.6.1.9, 3.6.1.19 | BCPNCO_06515 or BCPNCO_07435 or BCPNCO_16420 or BCPNCO_17355 | -
Nicotinate D-ribonucleotide phosphohydrolase | H2O + Nicotinate ribonucleotide => Phosphate + Nicotinate D-ribonucleoside | cytosol | 3.1.3.5 | BCPNCO_02325 | -
5'-ribonucleotide phosphohydrolase | H2O + 5'-Ribonucleotide => Phosphate + H+ + Ribonucleoside | cytosol | 3.1.3.5 | BCPNCO_02325 | -
5'-nucleotidase (dIMP) | H2O + dIMP => Phosphate + Deoxyinosine | cytosol | 3.1.3.5 | BCPNCO_02325 | -